One subsystem of Helicobacter_pylori_26695_GCF_000307795.1 (wupeng1998/PEAR), a genome-scale metabolic model of Helicobacter pylori 26695: 3 reactions and 3 genes.
The model file names no subsystems; reactions are grouped by the subsystem or pathway that their identifiers have in BiGG, VMH, KEGG or MetaCyc, so a group may be only a fragment of its pathway.

1. UDP-N-acetylmuramoyl-L-alanyl-gamma-D-glutamyl-meso-2,6-diaminopimeloyl-D-alanyl-D-alanine:undecaprenyl-phosphate phospho-N-acetylmuramoyl-pentapeptide-transferase
   Undecaprenyl phosphate + UDP-N-acetylmuramoyl-L-alanyl-D-glutamyl-meso-2,6-diaminopimeloyl-D-alanyl-D-alanine -> Undecaprenyl-diphospho-N-acetylmuramoyl-L-alanyl-D-glutamyl-meso-2,6-diaminopimeloyl-D-alanyl-D-alanine + UMP  (cytosol)
   Genes: WP_000967129.1

2. GLNSP3, EC 6.3.1.2
   ATP + Ammonium + Undecaprenyl-diphospho-N-acetylmuramoyl-(N-acetylglucosamine)-L-ala-D-glu-meso-2,6-diaminopimeloyl-D-ala-D-ala -> ADP + H+ + Phosphate + Undecaprenyl-diphospho-N-acetylmuramoyl-(N-acetylglucosamine)-L-alanyl-D-glutaminyl-meso-2,6-diaminopimeloyl-D-alanyl-D-alanine  (cytosol)
   Genes: WP_000637150.1

3. N-acetylmuramoyl-L-alanine amidase, EC 3.5.1.28
   N-Acetyl-D-muramoyl-L-alanine + H2O -> N-Acetyl-D-muramoate + L-Alanine  (cytosol)
   Genes: WP_000961130.1

Subsystem: Peptidoglycan biosynthesis